Vitamin B12 metabolism in Bacteroides dorei DSM 17855
Subsystem of AGORA 1.03 Bacteroides dorei DSM 17855, a genome-scale metabolic model of Bacteroides dorei DSM 17855. It holds 33 reactions and 16 genes.

reaction | equation | compartment | EC | gene rule | PMID
CBIAT: Cobinamide adenyltransferase | ATP + Cobinamide + H+ ⇌ Adenosyl cobinamide + triphosphate(5-) | cytosol | 2.5.1.17 | 483217.6.peg.1751 or 483217.6.peg.2575 | -
ADOCBIK: Adenosyl cobinamide kinase | Adenosyl cobinamide + ATP → Adenosyl cobinamide phosphate + ADP + H+ | cytosol | 2.7.1.156 | 483217.6.peg.2567 | -
ACBIPGT: Adenosyl cobinamide phosphate guanyltransferase | Adenosyl cobinamide phosphate + GTP + H+ → Adenosine-GDP-cobinamide + Diphosphate | cytosol | 2.7.7.62 | 483217.6.peg.2567 | -
ADOCBLS: Adenosylcobalamin 5-phosphate synthase | Adenosine-GDP-cobinamide + N1-(alpha-D-ribosyl)-5,6-dimethylbenzimidazole → Adenosylcobalamin + GMP + H+ | cytosol | 2.7.8.26 | 483217.6.peg.2569 | -
CBLAT: cob(I)alamin adenosyltransferase | ATP + Cob(I)alamin + H+ ⇌ Adenosylcobalamin + triphosphate(5-) | cytosol | 2.5.1.17 | 483217.6.peg.1751 or 483217.6.peg.2575 | -
ADOCBIK2: Adenosyl cobinamide kinase (GTP) | Adenosyl cobinamide + GTP → Adenosyl cobinamide phosphate + GDP + H+ | cytosol | - | 483217.6.peg.2567 | -
CPPPGO2: Oxygen Independent coproporphyrinogen-III oxidase | 2 S-Adenosyl-L-methionine + Coproporphyrinogen III → 2 CO2 + 2 5-Deoxyadenosine + 2 L-methionine + Protoporphyrinogen IX | cytosol | 1.3.98.3, 1.3.99.22 | - | -
PPPGO3: protoporphyrinogen oxidase (anaerobic) | 3 Fumarate + Protoporphyrinogen IX → Protoporphyrin + 3 Succinate | cytosol | 1.3.3.4 | - | -
PC17M: precorrin-3B C17-methyltransferase | S-Adenosyl-L-methionine + Precorrin 3B → S-Adenosyl-L-homocysteine + 3 H+ + Precorrin 4 | cytosol | 2.1.1.131 | 483217.6.peg.2597 | -
PC11M: precorrin-4 C11-methyltransferase | S-Adenosyl-L-methionine + Precorrin 4 → S-Adenosyl-L-homocysteine + H+ + Precorrin 5 | cytosol | 2.1.1.133 | 483217.6.peg.2599 | -
PC6AR: precorrin-6A reductase | H+ + NADPH + Precorrin 6A → NADP+ + Precorrin 6B | cytosol | 1.3.1.54 | 483217.6.peg.2600 | -
PC6YM: precorrin-6Y C5,15-methyltransferase (decarboxylating) | 2 S-Adenosyl-L-methionine + Precorrin 6B → 2 S-Adenosyl-L-homocysteine + CO2 + 2 H+ + Precorrin 8 | cytosol | 2.1.1.132 | 483217.6.peg.2598 or 483217.6.peg.2598 | -
PC8XM: precorrin-8X methylmutase | H+ + Precorrin 8 → Hydrogenobyrinate | cytosol | 5.4.99.61 | 483217.6.peg.2597 | -
R05224: Hydrogenobyrinate  <=> Hydrogenobyrinate a,c diamide | 2 ATP + 2 L-glutamine + H2O + Hydrogenobyrinate → 2 ADP + 2 L-glutamate(1-) + H+ + Hydrogenobyrinate a,c diamide + Diphosphate | cytosol | - | 483217.6.peg.2576 | -
RZ5PP: alpha-ribazole 5-phosphate phosphatase | N1-(5-Phospho-alpha-D-ribosyl)-5,6-dimethylbenzimidazole + H2O → phosphate + N1-(alpha-D-ribosyl)-5,6-dimethylbenzimidazole | cytosol | 3.1.3.73 | 483217.6.peg.2570 or 483217.6.peg.2795 | -
THRPD: threonine-phosphate decarboxylase | H+ + L-Threonine O-3-phosphate → D-1-Aminopropan-2-ol O-phosphate + CO2 | cytosol | - | 483217.6.peg.2573 | -
ADCPS2: adenosylcobinamide-phosphate synthase | adenosyl-cobyric acid + D-1-Aminopropan-2-ol O-phosphate + ATP → Adenosyl cobinamide phosphate + ADP + H+ + phosphate | cytosol | 6.3.1.10 | 483217.6.peg.2572 | -
UPP3MT: uroporphyrinogen methyltransferase | 2 S-Adenosyl-L-methionine + Uroporphyrinogen III → 2 S-Adenosyl-L-homocysteine + dihydrosirohydrochlorin + H+ | cytosol | 2.1.1.107 | - | -
PC20M: precorrin-2 C20-methyltransferase | S-Adenosyl-L-methionine + dihydrosirohydrochlorin → S-Adenosyl-L-homocysteine + H+ + Precorrin 3 A | cytosol | 2.1.1.130 | 483217.6.peg.2604 | -
SHCHD2: sirohydrochlorin dehydrogenase (NAD) | dihydrosirohydrochlorin + NAD+ → H+ + NADH + sirohydrochlorin | cytosol | 1.3.1.76 | - | -
SHCHCC2: sirohydrochlorin cobaltochelatase, irreversible | Co2+ + sirohydrochlorin → cobalt-precorrin 2 + H+ | cytosol | - | 483217.6.peg.2580 | -
CPC2MT: precorrin-2 C20-methyltransferase | S-Adenosyl-L-methionine + cobalt-precorrin 2 → S-Adenosyl-L-homocysteine + cobalt-precorrin 3 + H+ | cytosol | 2.1.1.151 | 483217.6.peg.2604 | -
CPC3MT: precorrin-3B C17-methyltransferase | S-Adenosyl-L-methionine + cobalt-precorrin 3 → S-Adenosyl-L-homocysteine + cobalt-precorrin 4 | cytosol | 2.1.1.131 | 483217.6.peg.2597 | -
CPC4MT: precorrin-4 C11-methyltransferase | S-Adenosyl-L-methionine + cobalt-precorrin 4 → S-Adenosyl-L-homocysteine + cobalt-precorrin 5 + H+ | cytosol | 2.1.1.133 | 483217.6.peg.2599 | -
CPC5MT: precorrin-5 C1-methyltransferase | S-Adenosyl-L-methionine + cobalt-precorrin 5 + H2O → acetaldehyde + S-Adenosyl-L-homocysteine + cobalt-precorrin 6 + H+ | cytosol | 2.1.1.- | 483217.6.peg.2600 | -
CPC6R: precorrin-6A reductase | cobalt-precorrin 6 + H+ + NADPH → cobalt-dihydro-precorrin 6 + NADP+ | cytosol | 1.3.1.54 | 483217.6.peg.2600 | -
CPC6MT: precorrin-6Y C5,15-methyltransferase (decarboxylating) | 2 S-Adenosyl-L-methionine + cobalt-dihydro-precorrin 6 → 2 S-Adenosyl-L-homocysteine + CO2 + cobalt-precorrin 8 + H+ | cytosol | 2.1.1.132 | 483217.6.peg.2598 | -
CPC8MM: precorrin-8X methylmutase | cobalt-precorrin 8 ⇌ Cobyrinate | cytosol | 5.4.99.60 | 483217.6.peg.2597 | -
CYRDAS: Cob(II)yrinate a,c-diamide synthase (glutamine-hydrolysing) | 2 ATP + Cobyrinate + 2 L-glutamine + H2O → 2 ADP + Cob(II)yrinate a,c diamide + 2 L-glutamate(1-) + H+ + Diphosphate | cytosol | - | 483217.6.peg.2576 | -
CYRDAR: cob(II)yrinic acid a,c-diamide reductase | 2 Cob(II)yrinate a,c diamide + NADH → 2 Cob(I)yrinate a,c diamide + H+ + NAD+ | cytosol | - | 483217.6.peg.2576 | -
CYRDAAT: cob(I)yrinic acid a,c-diamide adenosyltransferase | ATP + Cob(I)yrinate a,c diamide + H+ → Adenosyl cobyrinate diamide + triphosphate(5-) | cytosol | 2.5.1.17 | 483217.6.peg.1751 or 483217.6.peg.2575 | -
ADCYRS: adenosylcobyric acid synthase (glutamine-hydrolysing) | Adenosyl cobyrinate diamide + 4 ATP + 4 L-glutamine + 4 H2O → adenosyl-cobyric acid + 4 ADP + 4 L-glutamate(1-) + 4 H+ + 4 phosphate | cytosol | 6.3.5.10 | 483217.6.peg.2574 | -
ADCPS1: adenosylcobinamide-phosphate synthase | adenosyl-cobyric acid + 1-Aminopropan-2-ol + ATP → Adenosyl cobinamide + ADP + H+ + phosphate | cytosol | 6.3.1.10 | 483217.6.peg.2572 | -

Genes: 483217.6.peg.2567, 483217.6.peg.2572, 483217.6.peg.2574, 483217.6.peg.2569, 483217.6.peg.1751, 483217.6.peg.2575, 483217.6.peg.2604, 483217.6.peg.2597, 483217.6.peg.2599, 483217.6.peg.2600, 483217.6.peg.2598, 483217.6.peg.2576, 483217.6.peg.2570, 483217.6.peg.2795, 483217.6.peg.2580, 483217.6.peg.2573